Urea cycle in Acinetobacter baumannii OIFC098
Subsystem of AGORA2 Acinetobacter baumannii OIFC098, a genome-scale metabolic model of Acinetobacter baumannii OIFC098, version 2.01. It holds 7 reactions and 9 genes.

1. N-acetylglutamate synthase, EC 2.3.1.1
   Acetyl-CoA + L-glutamate => N-acetyl-L-glutamate(2-) + CoA + H+  (cytosol)
   Genes: 903902.3.1214_19_1.peg or 903902.3.1214_19_1.peg or 903902.3.2198_1.peg or 903902.3.3586_1.peg

2. Acetylornithine deacetylase, reversible, EC 3.5.1.14, 3.5.1.16
   N(2)-acetyl-L-ornithine + H2O <=> Acetate + Ornithine  (cytosol)
   Genes: 903902.3.2020_10.peg or 903902.3.2903_8.peg or 903902.3.344_10.peg or 903902.3.489_14.peg

3. ornithine carbamoyltransferase, EC 2.1.3.3
   Carbamoyl phosphate + Ornithine <=> L-citrulline + H+ + phosphate  (cytosol)
   Genes: 903902.3.3223_21.peg

4. Ornithine Decarboxylase, EC 4.1.1.17
   H+ + Ornithine => CO2 + Putrescine  (cytosol)

5. Spermidine Synthase, EC 2.5.1.16
   S-Adenosylmethioninamine + Putrescine => 5-Methylthioadenosine + H+ + Spermidine  (cytosol)

6. N-acetyl-g-glutamyl-phosphate reductase, EC 1.2.1.38
   2-acetamido-5-oxopentanoate + NADP+ + phosphate <=> N-acetyl-L-gamma-glutamyl phosphate(3-) + H+ + NADPH  (cytosol)
   Genes: 903902.3.3451.peg

7. L-Glutamate 5-Semialdehyde Dehydratase (Spontaneous)
   L-Glutamate 5-semialdehyde => 1-Pyrroline-5-carboxylate + H2O + H+  (cytosol)

Genes: 903902.3.1214_19_1.peg, 903902.3.2198_1.peg, 903902.3.3586_1.peg, 903902.3.2020_10.peg, 903902.3.2903_8.peg, 903902.3.344_10.peg, 903902.3.489_14.peg, 903902.3.3451.peg, 903902.3.3223_21.peg